reductive acetyl coenzyme A pathway I (homoacetogenic bacteria) in an organism or community that the file does not name
Subsystem of Leptolyngbya_sp.O-77 (paromita98/RECONSTRUCTION-OF-GENOME-SCALE-METABOLIC-MODEL), a genome-scale metabolic model of an organism or community that the file does not name. It holds 4 reactions and 3 genes.

1. Formate:NADP+ oxidoreductase, EC 1.17.1.10
   NADP + Formate → CO2 + NADPH  (cytosol)
   Genes: NZ_AP017367_1_4686467_4688575

2. 5,10-methylenetetrahydrofolate:NADP+ oxidoreductase, EC 1.5.1.5
   NADP + 5-10-Methylenetetrahydrofolate ⇌ NADPH + 5-10-Methenyltetrahydrofolate  (cytosol)
   Genes: NZ_AP017367_1_1611713_1612558

3. 5,10-Methenyltetrahydrofolate 5-hydrolase(decyclizing), EC 3.5.4.9
   H2O + 5-10-Methenyltetrahydrofolate ⇌ H+ + 10-Formyltetrahydrofolate  (cytosol)
   Genes: NZ_AP017367_1_1611713_1612558

4. 5-methyltetrahydrofolate:ferredoxin oxidoreductase, EC 1.5.7.1
   2 H+ + 5-10-Methylenetetrahydrofolate + 2 Reducedferredoxin → 2 Oxidizedferredoxin + 5-Methyltetrahydrofolate  (cytosol)
   Genes: NZ_AP017367_1_707652_708524